Transport, Mitochondrial in an organism or community that the file does not name
Subsystem of Jol_et_al2012_Yeast_network_EFM_NET_analysis (tlubitz/parameter_balancing), a genome-scale metabolic model of an organism or community that the file does not name. It holds 24 reactions.
The model file names no subsystems; reactions are grouped by the subsystem or pathway that their identifiers have in BiGG, VMH, KEGG or MetaCyc, so a group may be only a fragment of its pathway.

1. Threonine mitochondrial transport via proton symport
   thr-L [cytoplasm] → thr-L [mitochondrion]

2. Succinate fumarate transport  mitochondrial
   fum [mitochondrion] + succ [cytoplasm] ⇌ fum [cytoplasm] + succ [mitochondrion]

3. Succinate transport  mitochondrial
   pi [mitochondrion] + succ [cytoplasm] ⇌ pi [cytoplasm] + succ [mitochondrion]

4. Pyruvate mitochondrial transport via proton symport
   h [cytoplasm] + pyr [cytoplasm] → h [mitochondrion] + pyr [mitochondrion]

5. Phosphate transporter  mitochondrial
   h [cytoplasm] + pi [cytoplasm] → h [mitochondrion] + pi [mitochondrion]

6. Ornithine mitochondrial transport via proton antiport
   orn [mitochondrion] → orn [cytoplasm]

7. Oxaloacetate transport  mitochondrial
   2 h [cytoplasm] + oaa [cytoplasm] → 2 h [mitochondrion] + oaa [mitochondrion]

8. O2 transport  diffusion
   o2 [cytoplasm] → o2 [mitochondrion]

9. NH3 mitochondrial transport
   nh4 [cytoplasm] → nh4 [mitochondrion]

10. H2O transport  mitochondrial
   h2o [cytoplasm] → h2o [mitochondrion]

11. Glycine mitochondrial transport via proton symport
   gly [cytoplasm] → gly [mitochondrion]

12. Amino acid transporter (glu-L), mitochondrial
   glu-L [cytoplasm] + h [cytoplasm] → glu-L [mitochondrion] + h [mitochondrion]

13. Ethanol transport to mitochondria  diffusion
   etoh [cytoplasm] → etoh [mitochondrion]

14. CO2 transport  diffusion   mitochondrial
   co2tot [cytoplasm] → co2tot [mitochondrion]

15. Citrate transport  mitochondrial
   cit [cytoplasm] + icit [mitochondrion] → cit [mitochondrion] + icit [cytoplasm]

16. Acetate transport  mitochondrial
   ac [cytoplasm] → ac [mitochondrion]

17. 3 Methyl 2 oxopentanoate transport  diffusion  mitochondrial
   3mop [cytoplasm] → 3mop [mitochondrion]

18. 3 methyl 2 oxobutanoate transport  diffusion  mitochondrial
   3mob [cytoplasm] → 3mob [mitochondrion]

19. 2 oxoadipate transport out of mitochondria via diffusion
   2oxoadp [mitochondrion] + akg [cytoplasm] ⇌ 2oxoadp [cytoplasm] + akg [mitochondrion]

20. 2obut transporter  mitochondrial
   2obut [cytoplasm] → 2obut [mitochondrion]

21. Glyoxylate transport, mitochondrial
   glx [cytoplasm] → glx [mitochondrion]

22. Acetaldehyde mitochondrial diffusion
   acald [cytoplasm] → acald [mitochondrion]

23. Malate transport  mitochondrial
   mal-L [cytoplasm] + pi [mitochondrion] → mal-L [mitochondrion] + pi [cytoplasm]

24. Citrate transport  mitochondrial
   cit [cytoplasm] + mal-L [mitochondrion] → cit [mitochondrion] + mal-L [cytoplasm]